One subsystem of Path2Models BMID000000141827, a genome-scale metabolic model of Hydrogenobaculum sp. 3684: 14 reactions and 12 genes.
The model assigns no subsystems; reactions are grouped by the KEGG pathway of their KEGG reaction, so a group may be only a fragment of its pathway. Arrows are two-way because the pipeline did not curate directions.

reaction | equation | compartment | EC | gene rule | PMID
Hemoglobin:oxygen oxidoreductase (alpha-methylene-oxydizing | Hemoglobin + adenosine 5'-(3-{D-ribo-5-[7,8-dimethyl-2,4-dioxo-1,3,4,5-tetrahydrobenzo[g]pteridin-10(2H)-yl]-2,3,4-trihydroxypentyl} diphosphate) + 3 O2 <-> Globin + biliverdin + CO + iron(3+) + FAD + 3 H2O | intracellular | 1.14.99.3 | hyd:Hyd3684_1407 | 9847135
coproporphyrinogen-III:S-adenosyl-L-methionine oxidoreductase(decarboxylating) | 3,8,13,17-tetramethyl-5,10,15,20,22,24-hexahydroporphyrin-2,7,12,18-tetrapropanoate + 2 [(3S)-3-amino-3-carboxypropyl](5'-deoxyadenosin-5'-yl)(methyl)sulfonium <-> 3,3'-(8,13-diethynyl-3,7,12,17-tetramethyl-5,10,15,20,22,24-hexahydroporphyrin-2,18-diyl)dipropanoate + 2 dioxidocarbon + 2 L-methionine + 2 5'-deoxyadenosine | intracellular | 1.3.99.22 | hyd:Hyd3684_0867 or hyd:Hyd3684_1612 | 9847135
Uroporphyrinogen-III carboxy-lyase | 3,3',3'',3'''-[3,8,13,17-tetrakis(carboxylatomethyl)-5,10,15,20,22,24-hexahydroporphyrin-2,7,12,18-tetrayl]tetrapropanoate + 4 protium(1+) <-> 3,8,13,17-tetramethyl-5,10,15,20,22,24-hexahydroporphyrin-2,7,12,18-tetrapropanoate + 4 dioxidocarbon | intracellular | 4.1.1.37 | hyd:Hyd3684_1194 | 9847135
Uroporphyrinogen I carboxy-lyase | 3,3',3'',3'''-[3,8,13,18-tetrakis(carboxylatomethyl)-5,10,15,20,22,24-hexahydroporphyrin-2,7,12,17-tetrayl]tetrapropanoate + 4 protium(1+) <-> 3,8,13,18-tetramethyl-5,10,15,20,22,24-hexahydroporphyrin-2,7,12,17-tetrapropanoate + 4 dioxidocarbon | intracellular | 4.1.1.37 | hyd:Hyd3684_1194 | 9847135
Coproporphyrinogen:oxygen oxidoreductase(decarboxylating) | 3,8,13,17-tetramethyl-5,10,15,20,22,24-hexahydroporphyrin-2,7,12,18-tetrapropanoate + O2 + 2 protium(1+) <-> 3,3'-(8,13-diethynyl-3,7,12,17-tetramethyl-5,10,15,20,22,24-hexahydroporphyrin-2,18-diyl)dipropanoate + 2 dioxidocarbon + 2 H2O | intracellular | 1.3.3.3 | hyd:Hyd3684_0867 or hyd:Hyd3684_1612 | 9847135
protoporphyrinogen-IX:oxygen oxidoreductase | 3,3'-(8,13-diethynyl-3,7,12,17-tetramethyl-5,10,15,20,22,24-hexahydroporphyrin-2,18-diyl)dipropanoate + 3 O2 <-> protoporphyrinate + 3 dihydrogen peroxide | intracellular | 1.3.3.4 | hyd:Hyd3684_1133 | 9847135
protoheme ferro-lyase (protoporphyrin-forming) | protoporphyrinate + iron(2+) <-> (protoporphyrinato)iron(II) | intracellular | 4.99.1.1 | hyd:Hyd3684_1468 | 9847135
protoporphyrinogen IX:menaquinone oxidoreductase | 3,3'-(8,13-diethynyl-3,7,12,17-tetramethyl-5,10,15,20,22,24-hexahydroporphyrin-2,18-diyl)dipropanoate + 3 Menaquinone <-> protoporphyrinate + 3 menaquinol | intracellular | 1.3.5.3 | hyd:Hyd3684_1133 | 9847135
Hydroxymethylbilane hydro-lyase(cyclizing) | 3,8,13,18-tetrakis(carboxylatomethyl)-19-(hydroxymethyl)bilane-2,7,12,17-tetrapropanoate <-> 3,3',3'',3'''-[3,8,13,17-tetrakis(carboxylatomethyl)-5,10,15,20,22,24-hexahydroporphyrin-2,7,12,18-tetrayl]tetrapropanoate + H2O | intracellular | 4.2.1.75 | hyd:Hyd3684_0628 | 9847135
porphobilinogen:(4-[2-carboxyethyl]-3-[carboxymethyl]pyrrol-2-yl)methyltransferase (hydrolysing) | 4 3-[5-(azaniumylmethyl)-4-(carboxylatomethyl)-1H-pyrrol-3-yl]propanoate + H2O <-> 3,8,13,18-tetrakis(carboxylatomethyl)-19-(hydroxymethyl)bilane-2,7,12,17-tetrapropanoate + 4 NH4(+) | intracellular | 2.5.1.61 | hyd:Hyd3684_1221 | 9847135
5-aminolevulinate hydro-lyase (adding 5-aminolevulinate and cyclizing porphobilinogen-forming) | 2 5-amino-4-oxopentanoic acid <-> 3-[5-(azaniumylmethyl)-4-(carboxylatomethyl)-1H-pyrrol-3-yl]propanoate + 2 H2O + protium(1+) | intracellular | 4.2.1.24 | hyd:Hyd3684_0532 | 9847135
L-glutamate:tRNA(Glu) ligase (AMP-forming) | tRNA(Glu) + L-glutamate + ATP(3-) <-> Glu-tRNA(Glu) + diphosphate + 5'-O-phosphonatoadenosine + protium(1+) | intracellular | 6.1.1.17 | hyd:Hyd3684_0659 | 9847135
L-glutamate-semialdehyde: NADP+ oxidoreductase(L-glutamyl-tRNA(Glu)-forming) | Glu-tRNA(Glu) + 2'-O-phosphonatoadenosine 5'-{3-[1-(3-carbamoyl-1,4-dihydropyridin-1-yl)-1,4-anhydro-D-ribitol-5-yl] diphosphate} + H(+) <-> (S)-4-amino-5-oxopentanoic acid + tRNA(Glu) + 2'-O-phosphonatoadenosine 5'-{3-[1-(3-carbamoylpyridinio)-1,4-anhydro-D-ribitol-5-yl] diphosphate} | intracellular | 1.2.1.70 | hyd:Hyd3684_0685 | 9847135
(S)-4-Amino-5-oxopentanoate 4,5-aminomutase | (S)-4-amino-5-oxopentanoic acid <-> 5-amino-4-oxopentanoic acid | intracellular | 5.4.3.8 | hyd:Hyd3684_0792 | 9847135

Genes: hyd:Hyd3684_0867, hyd:Hyd3684_1612, hyd:Hyd3684_1468, hyd:Hyd3684_1133, hyd:Hyd3684_1194, hyd:Hyd3684_0628, hyd:Hyd3684_1221, hyd:Hyd3684_0532, hyd:Hyd3684_0792, hyd:Hyd3684_0685, hyd:Hyd3684_1407, hyd:Hyd3684_0659

Subsystem: Porphyrin and chlorophyll metabolism